One subsystem of Ochrobactrum_A_rhizosphaerae_MAG_01_testmultiplegenomes (TheMEMOLab/SalmonMicrobialGenomeAtlas_SMGA), a genome-scale metabolic model of an organism or community that the file does not name: 18 reactions and 6 genes.

1. Hydrolysis of L-alanyl-L-aspartate
   L-alanyl-L-aspartate + Water <-> L-alanine + L-aspartate  (cytosol)
   Genes: (Ochrobactrum_A_rhizosphaerae_MAG_01__testmultiplegenomes.RAST.CDS.2260 or Ochrobactrum_A_rhizosphaerae_MAG_01__testmultiplegenomes.RAST.CDS.1027 or Ochrobactrum_A_rhizosphaerae_MAG_01__testmultiplegenomes.RAST.CDS.465) or Ochrobactrum_A_rhizosphaerae_MAG_01__testmultiplegenomes.RAST.CDS.1106 or Ochrobactrum_A_rhizosphaerae_MAG_01__testmultiplegenomes.RAST.CDS.3064 or Ochrobactrum_A_rhizosphaerae_MAG_01__testmultiplegenomes.RAST.CDS.2315

2. Hydrolysis of L-alanyl-L-glutamine
   L-alanyl-L-glutamine + Water <-> L-alanine + L-glutamine  (cytosol)
   Genes: (Ochrobactrum_A_rhizosphaerae_MAG_01__testmultiplegenomes.RAST.CDS.465 or Ochrobactrum_A_rhizosphaerae_MAG_01__testmultiplegenomes.RAST.CDS.1027 or Ochrobactrum_A_rhizosphaerae_MAG_01__testmultiplegenomes.RAST.CDS.2260) or Ochrobactrum_A_rhizosphaerae_MAG_01__testmultiplegenomes.RAST.CDS.1106 or Ochrobactrum_A_rhizosphaerae_MAG_01__testmultiplegenomes.RAST.CDS.3064 or Ochrobactrum_A_rhizosphaerae_MAG_01__testmultiplegenomes.RAST.CDS.2315

3. Hydrolysis of L-alanyl-L-glutamate
   L-alanyl-L-glutamate + Water <-> L-alanine + L-glutamate  (cytosol)
   Genes: (Ochrobactrum_A_rhizosphaerae_MAG_01__testmultiplegenomes.RAST.CDS.1027 or Ochrobactrum_A_rhizosphaerae_MAG_01__testmultiplegenomes.RAST.CDS.2260 or Ochrobactrum_A_rhizosphaerae_MAG_01__testmultiplegenomes.RAST.CDS.465) or Ochrobactrum_A_rhizosphaerae_MAG_01__testmultiplegenomes.RAST.CDS.1106 or Ochrobactrum_A_rhizosphaerae_MAG_01__testmultiplegenomes.RAST.CDS.3064 or Ochrobactrum_A_rhizosphaerae_MAG_01__testmultiplegenomes.RAST.CDS.2315

4. Hydrolysis of L-alanylglycine
   L-alanylglycine + Water <-> L-alanine + Glycine  (cytosol)
   Genes: (Ochrobactrum_A_rhizosphaerae_MAG_01__testmultiplegenomes.RAST.CDS.2260 or Ochrobactrum_A_rhizosphaerae_MAG_01__testmultiplegenomes.RAST.CDS.1027 or Ochrobactrum_A_rhizosphaerae_MAG_01__testmultiplegenomes.RAST.CDS.465) or Ochrobactrum_A_rhizosphaerae_MAG_01__testmultiplegenomes.RAST.CDS.1106 or Ochrobactrum_A_rhizosphaerae_MAG_01__testmultiplegenomes.RAST.CDS.3064 or Ochrobactrum_A_rhizosphaerae_MAG_01__testmultiplegenomes.RAST.CDS.2315

5. Hydrolysis of L-alanyl-L-histidine
   L-alanyl-L-histidine + Water <-> L-alanine + L-histidine  (cytosol)
   Genes: (Ochrobactrum_A_rhizosphaerae_MAG_01__testmultiplegenomes.RAST.CDS.1027 or Ochrobactrum_A_rhizosphaerae_MAG_01__testmultiplegenomes.RAST.CDS.2260 or Ochrobactrum_A_rhizosphaerae_MAG_01__testmultiplegenomes.RAST.CDS.465) or Ochrobactrum_A_rhizosphaerae_MAG_01__testmultiplegenomes.RAST.CDS.1106 or Ochrobactrum_A_rhizosphaerae_MAG_01__testmultiplegenomes.RAST.CDS.3064 or Ochrobactrum_A_rhizosphaerae_MAG_01__testmultiplegenomes.RAST.CDS.2315

6. Hydrolysis of L-alanyl-L-leucine
   L-alanyl-L-leucine + Water <-> L-alanine + L-leucine  (cytosol)
   Genes: (Ochrobactrum_A_rhizosphaerae_MAG_01__testmultiplegenomes.RAST.CDS.1027 or Ochrobactrum_A_rhizosphaerae_MAG_01__testmultiplegenomes.RAST.CDS.2260 or Ochrobactrum_A_rhizosphaerae_MAG_01__testmultiplegenomes.RAST.CDS.465) or Ochrobactrum_A_rhizosphaerae_MAG_01__testmultiplegenomes.RAST.CDS.1106 or Ochrobactrum_A_rhizosphaerae_MAG_01__testmultiplegenomes.RAST.CDS.3064 or Ochrobactrum_A_rhizosphaerae_MAG_01__testmultiplegenomes.RAST.CDS.2315

7. Hydrolysis of L-alanyl-L-threonine
   L-alanyl-L-threonine + Water <-> L-alanine + L-threonine  (cytosol)
   Genes: (Ochrobactrum_A_rhizosphaerae_MAG_01__testmultiplegenomes.RAST.CDS.465 or Ochrobactrum_A_rhizosphaerae_MAG_01__testmultiplegenomes.RAST.CDS.2260 or Ochrobactrum_A_rhizosphaerae_MAG_01__testmultiplegenomes.RAST.CDS.1027) or Ochrobactrum_A_rhizosphaerae_MAG_01__testmultiplegenomes.RAST.CDS.1106 or Ochrobactrum_A_rhizosphaerae_MAG_01__testmultiplegenomes.RAST.CDS.3064 or Ochrobactrum_A_rhizosphaerae_MAG_01__testmultiplegenomes.RAST.CDS.2315

8. Hydrolysis of L-methionyl-L-alanine
   Water + L-methionyl-L-alanine <-> L-alanine + L-methionine  (cytosol)
   Genes: (Ochrobactrum_A_rhizosphaerae_MAG_01__testmultiplegenomes.RAST.CDS.465 or Ochrobactrum_A_rhizosphaerae_MAG_01__testmultiplegenomes.RAST.CDS.2260 or Ochrobactrum_A_rhizosphaerae_MAG_01__testmultiplegenomes.RAST.CDS.1027) or Ochrobactrum_A_rhizosphaerae_MAG_01__testmultiplegenomes.RAST.CDS.1106 or Ochrobactrum_A_rhizosphaerae_MAG_01__testmultiplegenomes.RAST.CDS.3064 or Ochrobactrum_A_rhizosphaerae_MAG_01__testmultiplegenomes.RAST.CDS.2315

9. Hydrolysis of Glycyl-L-methionine
   Glycyl-L-methionine + Water <-> Glycine + L-methionine  (cytosol)
   Genes: (Ochrobactrum_A_rhizosphaerae_MAG_01__testmultiplegenomes.RAST.CDS.465 or Ochrobactrum_A_rhizosphaerae_MAG_01__testmultiplegenomes.RAST.CDS.2260 or Ochrobactrum_A_rhizosphaerae_MAG_01__testmultiplegenomes.RAST.CDS.1027) or Ochrobactrum_A_rhizosphaerae_MAG_01__testmultiplegenomes.RAST.CDS.1106 or Ochrobactrum_A_rhizosphaerae_MAG_01__testmultiplegenomes.RAST.CDS.3064 or Ochrobactrum_A_rhizosphaerae_MAG_01__testmultiplegenomes.RAST.CDS.2315

10. Hydrolysis of Glycyl-L-asparagine
   Glycyl-L-asparagine + Water <-> L-asparagine + Glycine  (cytosol)
   Genes: (Ochrobactrum_A_rhizosphaerae_MAG_01__testmultiplegenomes.RAST.CDS.465 or Ochrobactrum_A_rhizosphaerae_MAG_01__testmultiplegenomes.RAST.CDS.2260 or Ochrobactrum_A_rhizosphaerae_MAG_01__testmultiplegenomes.RAST.CDS.1027) or Ochrobactrum_A_rhizosphaerae_MAG_01__testmultiplegenomes.RAST.CDS.1106 or Ochrobactrum_A_rhizosphaerae_MAG_01__testmultiplegenomes.RAST.CDS.3064 or Ochrobactrum_A_rhizosphaerae_MAG_01__testmultiplegenomes.RAST.CDS.2315

11. Hydrolysis of Glycyl-L-aspartate
   Glycyl-L-aspartate + Water <-> L-aspartate + Glycine  (cytosol)
   Genes: (Ochrobactrum_A_rhizosphaerae_MAG_01__testmultiplegenomes.RAST.CDS.465 or Ochrobactrum_A_rhizosphaerae_MAG_01__testmultiplegenomes.RAST.CDS.1027 or Ochrobactrum_A_rhizosphaerae_MAG_01__testmultiplegenomes.RAST.CDS.2260) or Ochrobactrum_A_rhizosphaerae_MAG_01__testmultiplegenomes.RAST.CDS.1106 or Ochrobactrum_A_rhizosphaerae_MAG_01__testmultiplegenomes.RAST.CDS.3064 or Ochrobactrum_A_rhizosphaerae_MAG_01__testmultiplegenomes.RAST.CDS.2315

12. Hydrolysis of Glycyl-L-glutamine
   Glycyl-L-glutamine + Water <-> L-glutamine + Glycine  (cytosol)
   Genes: (Ochrobactrum_A_rhizosphaerae_MAG_01__testmultiplegenomes.RAST.CDS.2260 or Ochrobactrum_A_rhizosphaerae_MAG_01__testmultiplegenomes.RAST.CDS.1027 or Ochrobactrum_A_rhizosphaerae_MAG_01__testmultiplegenomes.RAST.CDS.465) or Ochrobactrum_A_rhizosphaerae_MAG_01__testmultiplegenomes.RAST.CDS.1106 or Ochrobactrum_A_rhizosphaerae_MAG_01__testmultiplegenomes.RAST.CDS.3064 or Ochrobactrum_A_rhizosphaerae_MAG_01__testmultiplegenomes.RAST.CDS.2315

13. Hydrolysis of Glycyl-L-glutamate
   Glycyl-L-glutamate + Water <-> L-glutamate + Glycine  (cytosol)
   Genes: (Ochrobactrum_A_rhizosphaerae_MAG_01__testmultiplegenomes.RAST.CDS.2260 or Ochrobactrum_A_rhizosphaerae_MAG_01__testmultiplegenomes.RAST.CDS.1027 or Ochrobactrum_A_rhizosphaerae_MAG_01__testmultiplegenomes.RAST.CDS.465) or Ochrobactrum_A_rhizosphaerae_MAG_01__testmultiplegenomes.RAST.CDS.1106 or Ochrobactrum_A_rhizosphaerae_MAG_01__testmultiplegenomes.RAST.CDS.3064 or Ochrobactrum_A_rhizosphaerae_MAG_01__testmultiplegenomes.RAST.CDS.2315

14. Hydrolysis of Glycylleucine, EC 3.4.11.2
   Glycylleucine + Water <-> Glycine + L-leucine  (cytosol)
   Genes: (Ochrobactrum_A_rhizosphaerae_MAG_01__testmultiplegenomes.RAST.CDS.1027 or Ochrobactrum_A_rhizosphaerae_MAG_01__testmultiplegenomes.RAST.CDS.2260 or Ochrobactrum_A_rhizosphaerae_MAG_01__testmultiplegenomes.RAST.CDS.465) or Ochrobactrum_A_rhizosphaerae_MAG_01__testmultiplegenomes.RAST.CDS.1106 or Ochrobactrum_A_rhizosphaerae_MAG_01__testmultiplegenomes.RAST.CDS.3064 or Ochrobactrum_A_rhizosphaerae_MAG_01__testmultiplegenomes.RAST.CDS.2315

15. Hydrolysis of Glycylphenylalanine, EC 3.4.11.2, 3.4.13
   Glycylphenylalanine + Water <-> Glycine + L-phenylalanine  (cytosol)
   Genes: (Ochrobactrum_A_rhizosphaerae_MAG_01__testmultiplegenomes.RAST.CDS.465 or Ochrobactrum_A_rhizosphaerae_MAG_01__testmultiplegenomes.RAST.CDS.1027 or Ochrobactrum_A_rhizosphaerae_MAG_01__testmultiplegenomes.RAST.CDS.2260) or Ochrobactrum_A_rhizosphaerae_MAG_01__testmultiplegenomes.RAST.CDS.1106 or Ochrobactrum_A_rhizosphaerae_MAG_01__testmultiplegenomes.RAST.CDS.3064 or Ochrobactrum_A_rhizosphaerae_MAG_01__testmultiplegenomes.RAST.CDS.2315

16. Hydrolysis of Prolylglycine, EC 3.4.13.18
   Glycylproline + Water <-> Glycine + L-proline  (cytosol)
   Genes: (Ochrobactrum_A_rhizosphaerae_MAG_01__testmultiplegenomes.RAST.CDS.2260 or Ochrobactrum_A_rhizosphaerae_MAG_01__testmultiplegenomes.RAST.CDS.1027 or Ochrobactrum_A_rhizosphaerae_MAG_01__testmultiplegenomes.RAST.CDS.465) or Ochrobactrum_A_rhizosphaerae_MAG_01__testmultiplegenomes.RAST.CDS.1106 or Ochrobactrum_A_rhizosphaerae_MAG_01__testmultiplegenomes.RAST.CDS.3064 or Ochrobactrum_A_rhizosphaerae_MAG_01__testmultiplegenomes.RAST.CDS.2315

17. Hydrolysis of Glycyl-L-tyrosine
   Glycyl-L-tyrosine + Water <-> Glycine + L-tyrosine  (cytosol)
   Genes: (Ochrobactrum_A_rhizosphaerae_MAG_01__testmultiplegenomes.RAST.CDS.465 or Ochrobactrum_A_rhizosphaerae_MAG_01__testmultiplegenomes.RAST.CDS.1027 or Ochrobactrum_A_rhizosphaerae_MAG_01__testmultiplegenomes.RAST.CDS.2260) or Ochrobactrum_A_rhizosphaerae_MAG_01__testmultiplegenomes.RAST.CDS.1106 or Ochrobactrum_A_rhizosphaerae_MAG_01__testmultiplegenomes.RAST.CDS.3064 or Ochrobactrum_A_rhizosphaerae_MAG_01__testmultiplegenomes.RAST.CDS.2315

18. Gly-Cys aminopeptidase
   Gly-Cys + Water -> L-cysteine + Glycine  (cytosol)
   Genes: (Ochrobactrum_A_rhizosphaerae_MAG_01__testmultiplegenomes.RAST.CDS.2260 or Ochrobactrum_A_rhizosphaerae_MAG_01__testmultiplegenomes.RAST.CDS.1027 or Ochrobactrum_A_rhizosphaerae_MAG_01__testmultiplegenomes.RAST.CDS.465) or Ochrobactrum_A_rhizosphaerae_MAG_01__testmultiplegenomes.RAST.CDS.1106 or Ochrobactrum_A_rhizosphaerae_MAG_01__testmultiplegenomes.RAST.CDS.3064 or Ochrobactrum_A_rhizosphaerae_MAG_01__testmultiplegenomes.RAST.CDS.2315

Subsystem: Peptide metabolism